Path2Models BMID000000140989: Reactions with no subsystem (part 5 of 6)
Organism: Salmonella bongori (strain ATCC 43975 / DSM 13772 / NCTC 12419)
830 reactions and 603 genes.

543. MNXR19665_i, EC 3.1.26.5
   a tRNA precursor with a 5' extension and a short 3' extension ⇌ a single-stranded RNA + a tRNA precursor with a short 3' extension  (intracellular)
   Genes: MetaCyc_GJAH_1278_MONOMER or MetaCyc_GJAH_3009_MONOMER or MetaCyc_GJAH_3419_MONOMER

544. MNXR24308_i, EC 3.1.26.5
   a tRNA precursor with a 5' extension ⇌ a single-stranded RNA + an uncharged tRNA  (intracellular)
   Genes: MetaCyc_GJAH_1278_MONOMER or MetaCyc_GJAH_3009_MONOMER or MetaCyc_GJAH_3419_MONOMER

545. MNXR19663_i, EC 3.1.26.3
   RNase III mRNA processing substrate ⇌ RNase III processing product mRNA + 2 a single-stranded RNA  (intracellular)
   Genes: MetaCyc_GJAH_1278_MONOMER or MetaCyc_GJAH_3009_MONOMER or MetaCyc_GJAH_2362_MONOMER

546. MNXR19661_i, EC 3.1.26.12
   RNase E degradation substrate mRNA ⇌ a single-stranded RNA  (intracellular)
   Genes: MetaCyc_GJAH_1049_MONOMER or MetaCyc_GJAH_1278_MONOMER or MetaCyc_GJAH_3009_MONOMER

547. MNXR24321_i, EC 3.1.26.12
   RNase E mRNA processing substrate ⇌ RNase E processing product mRNA + a single-stranded RNA  (intracellular)
   Genes: MetaCyc_GJAH_1049_MONOMER or MetaCyc_GJAH_1278_MONOMER or MetaCyc_GJAH_3009_MONOMER

548. MNXR24322_i, EC 3.1.26.12
   5S rRNA + 2 a single-stranded RNA ⇌ 9S rRNA  (intracellular)
   Genes: MetaCyc_GJAH_1049_MONOMER or MetaCyc_GJAH_1278_MONOMER or MetaCyc_GJAH_3009_MONOMER

549. MNXR24323_i, EC 3.1.26.12
   RNase G degradation substrate mRNA ⇌ 2 a single-stranded RNA  (intracellular)
   Genes: MetaCyc_GJAH_1049_MONOMER or MetaCyc_GJAH_1278_MONOMER or MetaCyc_GJAH_3009_MONOMER

550. MNXR38000_i, EC 2.7.7.56
   ribonucleoside diphosphate + an uncharged tRNA ⇌ a tRNA precursor with a short 3' extension + phosphate  (intracellular)
   Genes: MetaCyc_GJAH_3340_MONOMER

551. MNXR38002_i, EC 3.1.13.5
   a tRNA precursor with a short 3' extension ⇌ an uncharged tRNA + a nucleoside monophosphate  (intracellular)
   Genes: MetaCyc_GJAH_1684_MONOMER

552. MNXR61655_i, EC 3.1.26.4
   H2O + a RNA-DNA hybrid ⇌ DNA + a nucleoside monophosphate  (intracellular)
   Genes: MetaCyc_GJAH_220_MONOMER or MetaCyc_GJAH_251_MONOMER

553. MNXR61640_i, EC 3.1.13.5
   a nucleoside monophosphate + polynucleotide ⇌ a tRNA precursor  (intracellular)
   Genes: MetaCyc_GJAH_1684_MONOMER

554. MNXR24844_i, EC 2.7.7.72
   ATP + a tRNA precursor + 2 CTP(3-) ⇌ 3 diphosphate(3-) + a tRNA containing a 3' CCA end  (intracellular)
   Genes: MetaCyc_GJAH_2810_MONOMER

555. RXN66-483
   a 2-methyl branched 2,3,4-saturated fatty acid: + CoA + ATP ⇌ a 2-methyl branched 2,3,4-saturated fatty acyl-CoA: + diphosphate(3-) + AMP  (intracellular)
   Genes: MetaCyc_GJAH_1685_MONOMER or MetaCyc_GJAH_2379_MONOMER

556. MNXR2041_i, EC 6.2.1.2, 6.2.1.3
   diphosphate(3-) + AMP + octanoyl-CoA(4-) ⇌ CoA + ATP + octanoate  (intracellular)
   Genes: MetaCyc_GJAH_1685_MONOMER or MetaCyc_GJAH_2379_MONOMER

557. MNXR22988_i, EC 6.2.1.3
   diphosphate(3-) + AMP + acyl-CoA ⇌ CoA + ATP + oleate  (intracellular)
   Genes: MetaCyc_GJAH_1685_MONOMER or MetaCyc_GJAH_2379_MONOMER

558. MNXR2010_i, EC 6.2.1.3
   diphosphate(3-) + AMP + oleoyl-CoA(4-) ⇌ CoA + ATP + oleate  (intracellular)
   Genes: MetaCyc_GJAH_1685_MONOMER or MetaCyc_GJAH_2379_MONOMER

559. MNXR24114_i, EC 2.7.7.63
   H(+) + an apo glycine-cleavage complex H protein + lipoate + ATP ⇌ diphosphate(3-) + AMP + a [glycine-cleavage complex H protein] N6-lipoyl-L-lysine  (intracellular)
   Genes: MetaCyc_GJAH_4034_MONOMER

560. MNXR62758_i, EC 2.7.7.63
   AMP + a [glycine-cleavage complex H protein] N6-lipoyl-L-lysine ⇌ an apo glycine-cleavage complex H protein + lipoyl-AMP(1-)  (intracellular)
   Genes: MetaCyc_GJAH_4034_MONOMER

561. MNXR63595_i, EC 2.7.7.63
   AMP + a [lipoyl-carrier protein] N6-lipoyl-L-lysine ⇌ lipoyl-AMP(1-) + lipoylprotein  (intracellular)
   Genes: MetaCyc_GJAH_4034_MONOMER

562. MNXR62751_i, EC 3.5.1.-
   H2O + a [lipoyl-carrier protein] N6-lipoyl-L-lysine ⇌ lipoate + lipoylprotein  (intracellular)

563. MNXR62752_i, EC 2.3.1.200
   a [lipoyl-carrier protein] N6-lipoyl-L-lysine + glycine cleavage system lipoyl carrier ⇌ a [glycine-cleavage complex H protein] N6-lipoyl-L-lysine + lipoylprotein  (intracellular)

564. MNXR63945_i, EC 3.1.7.2
   H(+) + diphosphate(3-) + GTP ⇌ H(+) + guanosine 3'-diphosphate 5'-triphosphate + H2O  (intracellular)
   Genes: MetaCyc_GJAH_3348_MONOMER

565. MNXR14612_i, EC 2.7.7.48, 2.7.7.6
   diphosphate(3-) + RNA ⇌ RNA + ribonucleoside triphosphate  (intracellular)
   Genes: MetaCyc_GJAH_3676_MONOMER or MetaCyc_GJAH_3677_MONOMER or MetaCyc_GJAH_3052_MONOMER or MetaCyc_GJAH_3347_MONOMER

566. MNXR17217_i, EC 2.7.7.56, 2.7.7.8
   RNA + ribonucleoside diphosphate ⇌ RNA + phosphate  (intracellular)
   Genes: MetaCyc_GJAH_3340_MONOMER or MetaCyc_GJAH_2931_MONOMER

567. MNXR61660_i, EC 3.1.27.1, 3.1.27.5
   RNA + H2O ⇌ a 3' phosphooligonucleotide + nucleoside 3'-phosphate  (intracellular)
   Genes: MetaCyc_GJAH_530_MONOMER or MetaCyc_GJAH_1278_MONOMER or MetaCyc_GJAH_3009_MONOMER

568. Nucleoside-2',3'-cyclic-phosphate 3'-nucleotidohydrolase, EC 3.1.4.16
   H2O + a nucleoside 2',3'-cyclic phosphate ⇌ H(+) + nucleoside 3'-phosphate  (intracellular)
   Genes: MetaCyc_GJAH_3895_MONOMER

569. ATP:nucleoside-diphosphate phosphotransferase, EC 2.7.4.6
   H(+) + ATP + ribonucleoside diphosphate ⇌ ribonucleoside triphosphate + ADP  (intracellular)
   Genes: MetaCyc_GJAH_2312_MONOMER

570. MNXR64146_i, EC 6.2.1.-
   diphosphate(3-) + AMP + a (R)-2-hydroxy straight chain 2,3,4-saturated fatty acyl CoA ⇌ CoA + ATP + a (R)-2-hydroxy straight chain 2,3,4-saturated fatty acid  (intracellular)

571. MNXR55232_i
   2-Amino-4-hydroxy-6-hydroxymethyl-7,8-dihydropteridine diphosphate + 4-(β-D-ribofuranosyl)aminobenzene-5'-phosphate ⇌ 2 H(+) + diphosphate(3-) + 7,8-H2pterin-6-yl-methyl-4-(β-D-ribofuranosyl)aminobenzene 5'-phosphate  (intracellular)
   Genes: MetaCyc_GJAH_2944_MONOMER

572. MNXR3900_i, EC 3.6.1.-
   H2O + dATP ⇌ H(+) + diphosphate(3-) + dAMP  (intracellular)
   Genes: MetaCyc_GJAH_1745_MONOMER

573. MNXR63932_i, EC 2.7.7.41
   H(+) + a 1,2-diacylglycerol-3-phosphate + CTP(3-) ⇌ diphosphate(3-) + a CDP-2,3,4-saturated-diacylglycerol  (intracellular)
   Genes: MetaCyc_GJAH_212_MONOMER

574. MNXR62071_i, EC 2.7.7.19
   ATP + messenger RNA ⇌ diphosphate(3-) + messenger RNA  (intracellular)
   Genes: MetaCyc_GJAH_180_MONOMER

575. 8-oxo-dGTP diphosphohydrolase, EC 3.6.1.55
   H(+) + H2O + 8-oxo-dGTP ⇌ 2 H(+) + diphosphate(3-) + 8-oxo-dGMP  (intracellular)
   Genes: MetaCyc_GJAH_124_MONOMER or MetaCyc_GJAH_1095_MONOMER or MetaCyc_GJAH_1174_MONOMER

576. ATP:2,3-dihydroxybenzoate adenylyltransferase, EC 2.7.7.58
   H(+) + ATP + 2,3-dihydroxybenzoate ⇌ diphosphate(3-) + 2,3-dihydroxybenzoyl 5'-adenylate(1-)  (intracellular)
   Genes: MetaCyc_GJAH_509_MONOMER

577. MNXR21147_i
   AMP + 2,3-dihydroxybenzoate-VibB ⇌ 2,3-dihydroxybenzoyl 5'-adenylate(1-) + a VibB aryl-carrier protein  (intracellular)

578. MNXR21145_i
   2 H2O + dihydroxyphenyl-5-methyloxazoline-VibF + a VibB aryl-carrier protein ⇌ L-threonine zwitterion + 2,3-dihydroxybenzoate-VibB + a NRPS VibF  (intracellular)

579. MNXR21146_i
   bis(3-azaniumylpropyl)azanium + 2,3-dihydroxybenzoate-VibB ⇌ norspermidine-2,3-dihydroxybenzoate + H2O + a VibB aryl-carrier protein  (intracellular)

580. MNXR21148_i
   norspermidine-2,3-dihydroxybenzoate + dihydroxyphenyl-5-methyloxazoline-VibF ⇌ dihydroxyphenyl-5-methyloxazoline-norspermidine-2,3-dihydroxybenzoate + a NRPS VibF  (intracellular)

581. MNXR21149_i
   vibriobactin + a NRPS VibF ⇌ dihydroxyphenyl-5-methyloxazoline-norspermidine-2,3-dihydroxybenzoate + dihydroxyphenyl-5-methyloxazoline-VibF  (intracellular)

582. fluoroacetaldehyde:L-threonine aldehydetransferase, EC 2.2.1.8
   4-fluoro-L-threonine zwitterion + acetaldehyde ⇌ L-threonine zwitterion + fluoroacetaldehyde  (intracellular)

583. 2,3-dihydroxybenzoate:L-serine ligase, EC 6.3.2.14
   3 H(+) + 6 diphosphate(3-) + 6 AMP + enterobactin ⇌ 6 ATP + 3 2,3-dihydroxybenzoate + 3 L-serine  (intracellular)
   Genes: MetaCyc_GJAH_501_MONOMER

584. diphosphate phosphohydrolase, EC 3.6.1.1
   H(+) + 2 phosphate ⇌ diphosphate(3-) + H2O  (intracellular)
   Genes: MetaCyc_GJAH_3906_MONOMER

585. MNXR63935_i, EC 2.5.1.75
   Dimethylallyl diphosphate + polynucleotide ⇌ diphosphate(3-) + a tRNA containing N6-dimethylallyladenosine  (intracellular)
   Genes: MetaCyc_GJAH_3852_MONOMER

586. MNXR63860_i, EC 2.7.7.77
   H(+) + MoO2-molybdopterin cofactor + GTP ⇌ diphosphate(3-) + Mo(VI)-molybdopterin guanine dinucleotide  (intracellular)
   Genes: MetaCyc_GJAH_3556_MONOMER

587. MNXR9934_i, EC 3.5.4.25, 3.6.1.-, 3.6.1.19, 3.6.1.55, 3.6.1.56
   H2O + 8-oxo-GTP ⇌ H(+) + diphosphate(3-) + 8-oxo-GMP  (intracellular)

588. MNXR55353_i, EC 6.2.1.3
   diphosphate(3-) + (Z)-15-tetracosenoyl-CoA + AMP ⇌ CoA + ATP + nervonate  (intracellular)
   Genes: MetaCyc_GJAH_1685_MONOMER or MetaCyc_GJAH_2379_MONOMER

589. RXN66-484
   pristanate + CoA + ATP ⇌ pristanoyl-CoA + diphosphate(3-) + AMP  (intracellular)
   Genes: MetaCyc_GJAH_1685_MONOMER or MetaCyc_GJAH_2379_MONOMER

590. RXN66-480
   phytenate: C20H37O2 + ATP + CoA ⇌ phytenoyl-CoA: C41H68N7O17P3S + AMP + diphosphate(3-)  (intracellular)
   Genes: MetaCyc_GJAH_1685_MONOMER or MetaCyc_GJAH_2379_MONOMER

591. MNXR1994_i, EC 6.2.1.3
   caprate + CoA + ATP ⇌ diphosphate(3-) + AMP + decanoyl-CoA  (intracellular)
   Genes: MetaCyc_GJAH_1685_MONOMER or MetaCyc_GJAH_2379_MONOMER

592. MNXR62640_i, EC 2.5.1.3
   2 H(+) + 2-Methyl-4-amino-5-hydroxymethylpyrimidine diphosphate + 2-(2-carboxy-4-methylthiazol-5-yl)ethyl phosphate ⇌ diphosphate(3-) + CO(2) + thiamine(1+) monophosphate(2-)  (intracellular)
   Genes: MetaCyc_GJAH_3681_MONOMER

593. MNXR36837_i, EC 2.3.1.41
   CO(2) + a 3-oxoacyl-[acp] + holo-[acyl-carrier protein] ⇌ a 2,3,4-saturated fatty acyl-[acp] + a malonyl-[acp]  (intracellular)
   Genes: MetaCyc_GJAH_1055_MONOMER or MetaCyc_GJAH_1059_MONOMER or MetaCyc_GJAH_2161_MONOMER

594. MNXR20330_i, EC 1.3.1.9
   H(+) + NADH(2-) + a trans-2-enoyl-[acyl-carrier protein] ⇌ a 2,3,4-saturated fatty acyl-[acp] + NAD(+)  (intracellular)

595. MNXR23952_i, EC 1.3.1.9
   H(+) + NADH(2-) + a trans dodec-2-enoyl-[acp] ⇌ a dodecanoyl-[acp] + NAD(+)  (intracellular)

596. MNXR23876_i, EC 1.3.1.39
   H(+) + NADPH + a trans dodec-2-enoyl-[acp] ⇌ NADP(+) + a dodecanoyl-[acp]  (intracellular)
   Genes: MetaCyc_GJAH_1572_MONOMER

597. MNXR23869_i, EC 1.3.1.39
   H(+) + NADPH + a trans oct-2-enoyl-[acp] ⇌ NADP(+) + an octanoyl-[acp]  (intracellular)
   Genes: MetaCyc_GJAH_1572_MONOMER

598. MNXR63794_i, EC 2.3.1.41
   H(+) + an octanoyl-[acp] + malonyl-CoA ⇌ CoA + CO(2) + a 3-oxo-decanoyl-[acp]  (intracellular)
   Genes: MetaCyc_GJAH_2161_MONOMER

599. MNXR37315_i, EC 2.3.1.41
   a 3-oxo-cis-Δ7-tetradecenoyl-[acp] + CO(2) + holo-[acyl-carrier protein] ⇌ a cis-Δ5-dodecenoyl-[acp] + a malonyl-[acp]  (intracellular)
   Genes: MetaCyc_GJAH_2161_MONOMER

600. MNXR24132_i, EC 1.3.1.10
   H(+) + a trans-Δ3-cis-Δ5-dodecenoyl-[acp] + NADPH ⇌ a cis-Δ5-dodecenoyl-[acp] + NADP(+)  (intracellular)
   Genes: MetaCyc_GJAH_1572_MONOMER

601. MNXR23866_i, EC 1.3.1.39
   H(+) + NADPH + a trans hex-2-enoyl-[acp] ⇌ NADP(+) + a hexanoyl-[acp]  (intracellular)
   Genes: MetaCyc_GJAH_1572_MONOMER

602. MNXR63793_i, EC 2.3.1.41
   H(+) + a hexanoyl-[acp] + malonyl-CoA ⇌ CoA + CO(2) + a 3-oxo-octanoyl-[acp]  (intracellular)
   Genes: MetaCyc_GJAH_2161_MONOMER

603. MNXR64009_i, EC 2.3.1.41
   a cis-delta17-C36:1-[acp] + a malonyl-[acp] ⇌ a cis-delta19-3-oxo-C38:1-[acp] + CO(2) + holo-[acyl-carrier protein]  (intracellular)
   Genes: MetaCyc_GJAH_2161_MONOMER

604. MNXR64020_i, EC 2.3.1.41
   a cis-delta11-3-oxo-C30:1-[acp] + CO(2) + holo-[acyl-carrier protein] ⇌ a cis-delta9-C28:1-[acp] + a malonyl-[acp]  (intracellular)
   Genes: MetaCyc_GJAH_2161_MONOMER

605. MNXR64045_i, EC 2.3.1.41
   a cis-delta5-C24:1-[acp] + a malonyl-[acp] ⇌ a cis-delta7-3-oxo-C26:1-[acp] + CO(2) + holo-[acyl-carrier protein]  (intracellular)
   Genes: MetaCyc_GJAH_2161_MONOMER

606. MNXR37885_i, EC 2.3.1.41
   CO(2) + a 3-oxo-palmitoyl-[acp] + holo-[acyl-carrier protein] ⇌ a myristoyl-[acp] + a malonyl-[acp]  (intracellular)

607. MNXR63797_i, EC 2.3.1.41
   H(+) + a myristoyl-[acp] + malonyl-CoA ⇌ CoA + CO(2) + a 3-oxo-palmitoyl-[acp]  (intracellular)
   Genes: MetaCyc_GJAH_2161_MONOMER

608. MNXR64034_i, EC 2.3.1.41
   a cis-delta11-C30:1-[acp] + a malonyl-[acp] ⇌ a cis-delta13-3-oxo-C32:1-[acp] + CO(2) + holo-[acyl-carrier protein]  (intracellular)
   Genes: MetaCyc_GJAH_2161_MONOMER

609. MNXR64047_i, EC 2.3.1.41
   a cis-delta13-C32:1-[acp] + a malonyl-[acp] ⇌ a cis-delta15-3-oxo-C34:1-[acp] + CO(2) + holo-[acyl-carrier protein]  (intracellular)
   Genes: MetaCyc_GJAH_2161_MONOMER

610. MNXR64038_i, EC 2.3.1.41
   a cis-docos-3-enoyl-[acp] + a malonyl-[acp] ⇌ a cis-delta5-3-oxo-C24:1-[acp] + CO(2) + holo-[acyl-carrier protein]  (intracellular)
   Genes: MetaCyc_GJAH_2161_MONOMER

611. MNXR61508_i, EC 2.3.1.41
   CO(2) + a 3-oxoacyl-[acp] + holo-[acyl-carrier protein] ⇌ a malonyl-[acp] + acyl-[acyl-carrier protein]  (intracellular)
   Genes: MetaCyc_GJAH_2161_MONOMER

612. MNXR47463_i, EC 2.3.1.41
   CO(2) + an acetoacetyl-[acp] + holo-[acyl-carrier protein] ⇌ acetyl-[acyl-carrier protein] + a malonyl-[acp]  (intracellular)
   Genes: MetaCyc_GJAH_1055_MONOMER or MetaCyc_GJAH_1059_MONOMER

613. MNXR62017_i, EC 2.3.1.39
   H(+) + holo-[acyl-carrier protein] + malonyl-CoA ⇌ CoA + a malonyl-[acp]  (intracellular)
   Genes: MetaCyc_GJAH_1056_MONOMER

614. MNXR36778_i, EC 2.3.1.179
   a 3-oxo-cis-vaccenoyl-[acp] + CO(2) + holo-[acyl-carrier protein] ⇌ a palmitoleoyl-[acp] + a malonyl-[acp]  (intracellular)

615. MNXR37790_i
   a 3-oxo-petroslinoyl-[acp] + CO(2) + holo-[acyl-carrier protein] ⇌ a Δ4-hexadecenoyl-[acp] + a malonyl-[acp]  (intracellular)

616. Acyl-[acyl-carrier protein]:NADP+ oxidoreductase, EC 1.3.1.10, 1.3.1.39
   H(+) + a trans-2-enoyl-[acyl-carrier protein] + NADPH ⇌ NADP(+) + acyl-[acyl-carrier protein]  (intracellular)
   Genes: MetaCyc_GJAH_1572_MONOMER

617. MNXR23883_i, EC 1.3.1.39
   H(+) + NADPH + a trans hexadecenoyl-[acp] ⇌ a palmitoyl-[acp] + NADP(+)  (intracellular)

618. MNXR37887_i, EC 3.1.2.14
   H2O + a palmitoyl-[acp] ⇌ H(+) + palmitate + holo-[acyl-carrier protein]  (intracellular)

619. MNXR37201_i, EC 2.3.1.-
   holo-[acyl-carrier protein] + Kdo2-lipid A(6-) ⇌ (KDO)2-(lauroyl)-lipid IVA + a myristoyl-[acp]  (intracellular)

620. MNXR23953_i, EC 1.3.1.9
   H(+) + NADH(2-) + a trans tetradec-2-enoyl-[acp] ⇌ a myristoyl-[acp] + NAD(+)  (intracellular)

621. MNXR23880_i, EC 1.3.1.39
   H(+) + NADPH + a trans tetradec-2-enoyl-[acp] ⇌ NADP(+) + a myristoyl-[acp]  (intracellular)

622. RXN3O-5293
   a stearoyl-[acp] + NADP(+) ⇌ a trans-octadec-2-enoyl-[acp] + NADPH + H(+)  (intracellular)

623. MNXR23934_i, EC 1.3.1.9
   H(+) + NADH(2-) + a trans-octadec-2-enoyl-[acp] ⇌ a stearoyl-[acp] + NAD(+)  (intracellular)

624. MNXR63775_i, EC 3.1.2.14
   H2O + a stearoyl-[acp] ⇌ H(+) + stearate + holo-[acyl-carrier protein]  (intracellular)

625. MNXR23949_i, EC 1.3.1.9
   H(+) + NADH(2-) + a trans hex-2-enoyl-[acp] ⇌ a hexanoyl-[acp] + NAD(+)  (intracellular)

626. MNXR26379_i, EC 1.17.1.4
   2 H(+) + NADH(2-) + urate ⇌ 9H-xanthine + H2O + NAD(+)  (intracellular)

627. MNXR23950_i, EC 1.3.1.9
   H(+) + NADH(2-) + a trans oct-2-enoyl-[acp] ⇌ an octanoyl-[acp] + NAD(+)  (intracellular)

628. MNXR23954_i, EC 1.3.1.9
   H(+) + NADH(2-) + a trans hexadecenoyl-[acp] ⇌ a palmitoyl-[acp] + NAD(+)  (intracellular)

629. MNXR7076_i, EC 4.1.1.68
   H(+) + (3E)-5-oxopent-3-ene-1,2,5-tricarboxylate ⇌ CO(2) + 2-oxohept-3-enedioate  (intracellular)
   Genes: MetaCyc_GJAH_971_MONOMER

630. MNXR63219_i
   H(+) + a 2(R)-hydroperoxy fatty acid ⇌ CO(2) + H2O + fatty aldehyde  (intracellular)

631. pyruvate carboxy-lyase (acetaldehyde-forming), EC 4.1.1.1, 4.1.1.7, 4.1.1.72, 4.1.1.74, 4.1.1.82
   H(+) + pyruvate ⇌ CO(2) + acetaldehyde  (intracellular)
   Genes: MetaCyc_GJAH_971_MONOMER or MetaCyc_GJAH_2146_MONOMER or MetaCyc_GJAH_2216_MONOMER or MetaCyc_GJAH_2550_MONOMER

632. MNXR1047_i, EC 1.11.1.6
   2 H2O + acetaldehyde ⇌ hydrogen peroxide + ethanol  (intracellular)
   Genes: MetaCyc_GJAH_3640_MONOMER or MetaCyc_GJAH_1191_MONOMER

633. MNXR22886_i, EC 4.1.1.72
   H(+) + 3-methyl-2-oxobutanoate ⇌ CO(2) + isobutyraldehyde  (intracellular)
   Genes: MetaCyc_GJAH_2216_MONOMER

634. MNXR62641_i, EC 2.5.1.3
   2 H(+) + 2-Methyl-4-amino-5-hydroxymethylpyrimidine diphosphate + (R,Z)- 2-(2-carboxy-4-methylthiazol-5(2H)-ylidene)ethyl phosphate ⇌ diphosphate(3-) + CO(2) + thiamine(1+) monophosphate(2-)  (intracellular)
   Genes: MetaCyc_GJAH_3681_MONOMER

635. MNXR62726_i, EC 6.2.1.3
   diphosphate(3-) + AMP + eicosapentaenoyl-CoA ⇌ CoA + all-cis-5,8,11,14,17-icosapentaenoate + ATP  (intracellular)
   Genes: MetaCyc_GJAH_1685_MONOMER or MetaCyc_GJAH_2379_MONOMER

636. MNXR62670_i, EC 6.2.1.3
   2 H(+) + 3-oxocholest-4-en-26-oate + CoA + ATP ⇌ diphosphate(3-) + AMP + 3-oxocholest-4-en-26-oyl-CoA  (intracellular)
   Genes: MetaCyc_GJAH_1685_MONOMER or MetaCyc_GJAH_2379_MONOMER

637. MNXR55347_i, EC 6.2.1.3
   diphosphate(3-) + AMP + α-linolenoyl-CoA ⇌ CoA + ATP + alpha-linolenate  (intracellular)
   Genes: MetaCyc_GJAH_1685_MONOMER or MetaCyc_GJAH_2379_MONOMER

638. MNXR5103_i, EC 2.7.1.89
   H(+) + thiamine(1+) monophosphate(2-) + ADP ⇌ ATP + thiamine(1+)  (intracellular)
   Genes: MetaCyc_GJAH_1070_MONOMER

639. MNXR57101_i, EC 2.7.6.2
   H(+) + AMP + Thiamine diphosphate ⇌ ATP + thiamine(1+)  (intracellular)

640. MNXR5047_i, EC 3.1.3.2
   H2O + thiamine(1+) monophosphate(2-) ⇌ thiamine(1+) + phosphate  (intracellular)
   Genes: MetaCyc_GJAH_629_MONOMER or MetaCyc_GJAH_3743_MONOMER

641. MNXR38001_i, EC 3.1.13.5
   a tRNA precursor with a 5' extension and a short 3' extension ⇌ a tRNA precursor with a 5' extension + a nucleoside monophosphate  (intracellular)
   Genes: MetaCyc_GJAH_1684_MONOMER

642. MNXR37999_i, EC 2.7.7.56
   ribonucleoside diphosphate + a tRNA precursor with a 5' extension ⇌ a tRNA precursor with a 5' extension and a short 3' extension + phosphate  (intracellular)
   Genes: MetaCyc_GJAH_3340_MONOMER

643. MNXR24313_i, EC 3.1.26.12
   a polycistronic tRNA precursor ⇌ a tRNA precursor with a 5' extension and a short 3' extension + a polycistronic tRNA precursor  (intracellular)
   Genes: MetaCyc_GJAH_1049_MONOMER or MetaCyc_GJAH_1278_MONOMER or MetaCyc_GJAH_3009_MONOMER

644. MNXR24306_i, EC 3.1.26.12
   a polycistronic tRNA precursor ⇌ a polycistronic tRNA precursor + a tRNA precursor with a 5' extension and a long 3' trailer  (intracellular)
   Genes: MetaCyc_GJAH_1049_MONOMER or MetaCyc_GJAH_1278_MONOMER or MetaCyc_GJAH_3009_MONOMER

645. MNXR37944_i, EC 3.1.13.1
   a tRNA precursor with a 5' extension and a long 3' trailer ⇌ a tRNA precursor with a 5' extension + a nucleoside monophosphate  (intracellular)
   Genes: MetaCyc_GJAH_1574_MONOMER

646. MNXR36846_i, EC 3.1.11.2
   DNA ⇌ DNA + a nucleoside monophosphate  (intracellular)
   Genes: MetaCyc_GJAH_1175_MONOMER

647. 5'-ribonucleotide phosphohydrolase, EC 3.1.3.31, 3.1.3.5
   H2O + a nucleoside monophosphate ⇌ ribonucleoside + phosphate  (intracellular)
   Genes: MetaCyc_GJAH_33_MONOMER

648. MNXR38004_i, EC 3.1.13.1
   a nucleoside monophosphate ⇌ mutated tRNA  (intracellular)
   Genes: MetaCyc_GJAH_1574_MONOMER

649. MNXR61647_i, EC 3.1.21.7
   H2O + DNA ⇌ a 5'-phospho terminated DNA + a 3'-hydroxy terminated DNA  (intracellular)
   Genes: MetaCyc_GJAH_3541_MONOMER

650. MNXR36856_i, EC 3.1.21.3
   ATP + DNA ⇌ ADP + a double stranded DNA with 5'-terminal phosphate + phosphate  (intracellular)
   Genes: MetaCyc_GJAH_276_MONOMER

651. MNXR64198_i
   thioredoxin ⇌ thioredoxin disulfide + 2 e(-)  (intracellular)

652. Reduced ferredoxin:dinitrogen oxidoreductase (ATP-hydrolysing), EC 1.18.6.1
   H2 ⇌ 2 H(+) + 2 e(-)  (intracellular)
   Genes: MetaCyc_GJAH_2484_MONOMER or MetaCyc_GJAH_2487_MONOMER or MetaCyc_GJAH_2488_MONOMER

653. MNXR22348_i
   NADH(2-) + H2O ⇌ (6S)-6beta-hydroxy-1,4,5,6-tetrahydronicotinamide adenine dinucleotide  (intracellular)

654. MNXR22349_i
   NADH(2-) + H2O ⇌ (6R)-6beta-hydroxy-1,4,5,6-tetrahydronicotinamide adenine dinucleotide  (intracellular)

655. MNXR22497_i, EC 3.1.1.11
   methanol + a homogalacturonan ⇌ methylesterified 1,4-α-D-galacturonosyl + H2O  (intracellular)
   Genes: MetaCyc_GJAH_685_MONOMER

656. MNXR37225_i, EC 3.1.1.11
   H2O + a pectin ⇌ methanol + a pectate  (intracellular)
   Genes: MetaCyc_GJAH_685_MONOMER

657. MNXR22116_i, EC 3.2.1.23
   H2O + XXLG xyloglucan oligosaccharide ⇌ beta-D-galactose + XXXG xyloglucan oligosaccharide  (intracellular)
   Genes: MetaCyc_GJAH_332_MONOMER

658. MNXR61701_i, EC 3.2.1.23
   H2O + a beta-D-galactoside ⇌ beta-D-galactose + a non galactosylated galactose acceptor  (intracellular)
   Genes: MetaCyc_GJAH_332_MONOMER

659. MNXR22118_i, EC 3.2.1.23
   2 H2O + XLLG xyloglucan oligosaccharide ⇌ 2 beta-D-galactose + XXXG xyloglucan oligosaccharide  (intracellular)
   Genes: MetaCyc_GJAH_332_MONOMER

660. MNXR22117_i, EC 3.2.1.23
   H2O + XLXG xyloglucan oligosaccharide ⇌ beta-D-galactose + XXXG xyloglucan oligosaccharide  (intracellular)
   Genes: MetaCyc_GJAH_332_MONOMER

661. MNXR61584_i, EC 2.4.1.56
   UDP + a N-acetyl-D-glucosaminyl-lipopolysaccharide ⇌ a lipopolysaccharide + UDP-N-acetyl-alpha-D-glucosamine(2-)  (intracellular)
   Genes: MetaCyc_GJAH_1719_MONOMER or MetaCyc_GJAH_3321_MONOMER

662. MNXR63109_i
   H2O + a lipopolysaccharide ⇌ O-polysaccharide + lipid A-core  (intracellular)
   Genes: MetaCyc_GJAH_3320_MONOMER

663. MNXR63909_i
   colanic acid + lipid A-core ⇌ MLPS + H2O  (intracellular)
   Genes: MetaCyc_GJAH_3320_MONOMER

664. MNXR37961_i, EC 2.4.-.-
   H(+) + ADP + lipid A-core ⇌ ADP-L-glycero-beta-D-manno-heptose + galactosyl-(glucosyl)3-(heptosyl)3-Kdo2-lipid A-bisphosphate  (intracellular)

665. MNXR63881_i, EC 2.4.1.58
   H(+) + UDP + galactosyl-(glucosyl)3-(heptosyl)3-Kdo2-lipid A-bisphosphate ⇌ UDP-D-glucose(2-) + galactosyl-(glucosyl)2-(heptosyl)3-Kdo2-lipid A-bisphosphate  (intracellular)
   Genes: MetaCyc_GJAH_3324_MONOMER

666. MNXR63880_i, EC 2.4.1.73
   H(+) + UDP + galactosyl-(glucosyl)2-(heptosyl)3-Kdo2-lipid A-bisphosphate ⇌ UDP-D-glucose(2-) + galactosyl-glucosyl-(heptosyl)3-Kdo2-lipid A-bisphosphate  (intracellular)
   Genes: MetaCyc_GJAH_3325_MONOMER

667. MNXR63879_i, EC 2.4.1.44
   H(+) + UDP + galactosyl-glucosyl-(heptosyl)3-Kdo2-lipid A-bisphosphate ⇌ UDP-alpha-D-galactose + glucosyl-(heptosyl)3-Kdo2-lipid A-bisphosphate  (intracellular)
   Genes: MetaCyc_GJAH_3326_MONOMER or MetaCyc_GJAH_3325_MONOMER

668. MNXR37957_i, EC 2.7.1.-
   H(+) + ADP + glucosyl-(heptosyl)3-Kdo2-lipid A-bisphosphate ⇌ ATP + glucosyl-(heptosyl)3-Kdo2-lipid A-phosphate  (intracellular)
   Genes: MetaCyc_GJAH_3323_MONOMER

669. MNXR37956_i, EC 2.4.-.-
   H(+) + ADP + glucosyl-(heptosyl)3-Kdo2-lipid A-phosphate ⇌ ADP-L-glycero-beta-D-manno-heptose + glucosyl-(heptosyl)2-Kdo2-lipid A-phosphate  (intracellular)
   Genes: MetaCyc_GJAH_3330_MONOMER

670. MNXR37955_i, EC 2.7.1.-
   H(+) + ADP + glucosyl-(heptosyl)2-Kdo2-lipid A-phosphate ⇌ ATP + glucosyl-(heptosyl)2-Kdo2-lipid A  (intracellular)
   Genes: MetaCyc_GJAH_3328_MONOMER

671. MNXR63878_i, EC 2.4.1.-
   H(+) + UDP + glucosyl-(heptosyl)2-Kdo2-lipid A ⇌ UDP-D-glucose(2-) + (heptosyl)2-Kdo2-lipid A  (intracellular)
   Genes: MetaCyc_GJAH_3329_MONOMER

672. MNXR37951_i, EC 2.-.-.-
   H(+) + ADP + (heptosyl)2-Kdo2-lipid A ⇌ ADP-L-glycero-beta-D-manno-heptose + heptosyl-Kdo2-lipid A  (intracellular)
   Genes: MetaCyc_GJAH_3318_MONOMER

673. MNXR37953_i, EC 2.4.-.-
   2 H(+) + ADP-L-glycero-beta-D-manno-heptose + Kdo2-lipid A(6-) ⇌ ADP + heptosyl-Kdo2-lipid A  (intracellular)
   Genes: MetaCyc_GJAH_3319_MONOMER

674. MNXR24189_i
   H(+) + heptosyl-Kdo2-lipid IVA + ADP ⇌ (KDO)2-lipid IVA + ADP-L-glycero-beta-D-manno-heptose  (intracellular)
   Genes: MetaCyc_GJAH_3319_MONOMER

675. MNXR61586_i, EC 2.4.1.58
   UDP + D-glucosyllipopolysaccharide ⇌ a lipopolysaccharide + UDP-D-glucose(2-)  (intracellular)
   Genes: MetaCyc_GJAH_3324_MONOMER

676. MNXR61581_i, EC 2.4.1.44
   H(+) + UDP + a D-galactosyl-lipopolysaccharide ⇌ a lipopolysaccharide + UDP-alpha-D-galactose  (intracellular)
   Genes: MetaCyc_GJAH_3325_MONOMER

677. MNXR5195_i, EC 5.1.3.7
   UDP-N-acetyl-alpha-D-glucosamine(2-) ⇌ UDP-N-acetyl-D-galactosamine  (intracellular)
   Genes: MetaCyc_GJAH_1923_MONOMER

678. MNXR21181_i
   4 H2O + 2 a peptidoglycan dimer (mycobacteria) ⇌ H(+) + a peptidoglycan with L,D cross-links (mycobacteria) + 4 D-alanine zwitterion + ω, mono-trans,octa-cis-decaprenyl diphosphate  (intracellular)

679. D-Ala-D-Ala dipeptidase, EC 3.4.13.22, 3.4.17.14
   H2O + D-alanyl-D-alanine ⇌ 2 D-alanine zwitterion  (intracellular)
   Genes: MetaCyc_GJAH_1443_MONOMER

680. UDP-N-acetylmuramoyl-L-alanyl-D-glutamyl-6-carboxy-L-lysyl-D-alanyl-D-alanine carboxypeptidase, EC 3.4.17.8
   D-alanine zwitterion + UDP-N-acetylmuramoyl-L-alanyl-D-glutamyl-meso-2,6-diaminoheptanedioate-D-alanine(4-) ⇌ UDP-N-acetylmuramoyl-L-alanyl-D-glutamyl-6-carboxy-L-lysyl-D-alanyl-D-alanine + H2O  (intracellular)
   Genes: MetaCyc_GJAH_550_MONOMER or MetaCyc_GJAH_756_MONOMER

681. MNXR35070_i, EC 3.4.17.14
   D-alanine zwitterion + UDP-N-acetylmuramoyl-L-alanyl-γ-D-glutamyl-L-lysyl-D-alanine ⇌ UDP-N-acetylmuramoyl-L-alanyl-gamma-D-glutamyl-L-lysyl-D-alanyl-D-alanine(3-) + H2O  (intracellular)
   Genes: MetaCyc_GJAH_756_MONOMER

682. MNXR26369_i, EC 6.3.2.10
   H(+) + UDP-N-acetylmuramoyl-L-alanyl-gamma-D-glutamyl-L-lysyl-D-alanyl-D-alanine(3-) + ADP + phosphate ⇌ ATP + D-alanyl-D-alanine + UDP-N-acetylmuramoyl-L-alanyl-D-gamma-glutamyl-L-lysine(3-)  (intracellular)
   Genes: MetaCyc_GJAH_111_MONOMER

683. MNXR62278_i, EC 3.4.16.4
   H(+) + a peptidoglycan with D,D cross-link (S. aureus) + 4 D-alanine zwitterion + Undecaprenyl diphosphate ⇌ 2 a peptidoglycan dimer (S. aureus) + 3 H2O  (intracellular)
   Genes: MetaCyc_GJAH_550_MONOMER or MetaCyc_GJAH_756_MONOMER or MetaCyc_GJAH_1893_MONOMER

684. MNXR19851_i, EC 3.4.16.4
   D-alanine zwitterion + a N-acetylglucosamine--N-acetylmuramyl-(tetrapeptide) pyrophosphoryl-undecaprenol ⇌ a lipid II + H2O  (intracellular)
   Genes: MetaCyc_GJAH_550_MONOMER or MetaCyc_GJAH_756_MONOMER or MetaCyc_GJAH_1893_MONOMER

685. MNXR62358_i, EC 3.4.16.4
   H(+) + a peptidoglycan with D,D cross-link (E. faecium) + 4 D-alanine zwitterion + Undecaprenyl diphosphate ⇌ 2 a peptidoglycan dimer (E. faeciums) + 3 H2O  (intracellular)
   Genes: MetaCyc_GJAH_550_MONOMER or MetaCyc_GJAH_756_MONOMER or MetaCyc_GJAH_1893_MONOMER